Cardiolipin Biosynthesis CL(i-14:0/i-14:0/a-25:0/i-17:0) (SMP0062393, PW063345)

Organism: Homo sapiens
Category: Disease

Reactions
1. NADH + Dihydroxyacetone phosphate + Hydrogen Ion => NAD + Glycerol 3-phosphate; catalysed by Glycerol-3-phosphate dehydrogenase [NAD(+)], cytoplasmic (GPD1)
2. Isotetradecanoyl-CoA + Glycerol 3-phosphate => Coenzyme A + LPA(i-14:0/0:0); catalysed by Glycerol-3-phosphate acyltransferase 1, mitochondrial (GPAM)
3. LPA(i-14:0/0:0) + Isotetradecanoyl-CoA => Coenzyme A + PA(i-14:0/i-14:0); catalysed by 1-acyl-sn-glycerol-3-phosphate acyltransferase epsilon (AGPAT5)
4. PA(i-14:0/i-14:0) + Cytidine triphosphate => CDP-DG(i-14:0/i-14:0) + Pyrophosphate; catalysed by Phosphatidate cytidylyltransferase 2 (CDS2); EC 2.7.7.41
5. CDP-DG(i-14:0/i-14:0) + Glycerol 3-phosphate => Cytidine monophosphate + PGP(i-14:0/i-14:0); catalysed by CDP-diacylglycerol--glycerol-3-phosphate 3-phosphatidyltransferase, mitochondrial (PGS1); EC 2.7.8.5
6. PGP(i-14:0/i-14:0) + Water => PG(i-14:0/i-14:0) + Phosphate; catalysed by Phosphatidylglycerophosphatase and protein-tyrosine phosphatase 1 (PTPMT1)
7. PG(i-14:0/i-14:0) + CDP-DG(a-25:0/i-17:0) => Cytidine monophosphate + CL(i-14:0/i-14:0/a-25:0/i-17:0); catalysed by Cardiolipin synthase (CRLS1)

Linked pathways
Glycolysis via Dihydroxyacetone phosphate

Proteins
Phosphatidate cytidylyltransferase 2 (CDS2, O95674); Cardiolipin synthase (CRLS1, Q9UJA2); CDP-diacylglycerol--glycerol-3-phosphate 3-phosphatidyltransferase, mitochondrial (PGS1, Q32NB8); Glycerol-3-phosphate acyltransferase 1, mitochondrial (GPAM, Q9HCL2); Glycerol-3-phosphate dehydrogenase [NAD(+)], cytoplasmic (GPD1, P21695); Phosphatidylglycerophosphatase and protein-tyrosine phosphatase 1 (PTPMT1, Q8WUK0); 1-acyl-sn-glycerol-3-phosphate acyltransferase epsilon (AGPAT5, Q9NUQ2)

Metabolites
CDP-DG(a-25:0/i-17:0); CDP-DG(i-14:0/i-14:0); CL(i-14:0/i-14:0/a-25:0/i-17:0); Coenzyme A; Cytidine monophosphate; Cytidine triphosphate; Dihydroxyacetone phosphate; Glycerol 3-phosphate; Hydrogen Ion; Isotetradecanoyl-CoA; LPA(i-14:0/0:0); NAD; NADH; PA(i-14:0/i-14:0); PG(i-14:0/i-14:0); PGP(i-14:0/i-14:0); Phosphate; Pyrophosphate; Water

Summary
Cardiolipin (CL) is an important component of the inner mitochondrial membrane where it constitutes about 20% of the total lipid composition. It is essential for the optimal function of numerous enzymes that are involved in mitochondrial energy metabolism. (Wikipedia) Cardiolipin biosynthesis occurs mainly in the mitochondria, but there also exists an alternative synthesis route for CDP-diacylglycerol that takes place in the endoplasmic reticulum. This second route may supplement this pathway. All membrane-localized enzymes are coloured dark green in the image. First, dihydroxyacetone phosphate (or glycerone phosphate) from glycolysis is used by the cytosolic enzyme glycerol-3-phosphate dehydrogenase [NAD(+)] to synthesize sn-glycerol 3-phosphate. Second, the mitochondrial outer membrane enzyme glycerol-3-phosphate acyltransferase esterifies an acyl-group to the sn-1 position of sn-glycerol 3-phosphate to form 1-acyl-sn-glycerol 3-phosphate (lysophosphatidic acid or LPA). Third, the enzyme 1-acyl-sn-glycerol-3-phosphate acyltransferase converts LPA into phosphatidic acid (PA or 1,2-diacyl-sn-glycerol 3-phosphate) by esterifying an acyl-group to the sn-2 position of the glycerol backbone. PA is then transferred to the inner mitochondrial membrane to continue cardiolipin synthesis. Fourth, magnesium-dependent phosphatidate cytidylyltransferase catalyzes the conversion of PA into CDP-diacylglycerol. Fifth, CDP-diacylglycerol--glycerol-3-phosphate 3-phosphatidyltransferase synthesizes phosphatidylglycerophosphate (PGP). Sixth, phosphatidylglycerophosphatase and protein-tyrosine phosphatase dephosphorylates PGP to form phosphatidylglycerol (PG). Last, cardiolipin synthase catalyzes the synthesis of cardiolipin by transferring a phosphatidyl group from a second CDP-diacylglycerol to PG. It requires a divalent metal cation cofactor. Newly synthesized cardiolipins undergo remodeling, a process carried out by the enzyme tafazzin. A mutated tafazzin gene disrupts this post-synthetic remodeling and causes Barth syndrome (BTHS), an X-linked human disease (PMID: 16973164). BTHS patients seem to lack acyl specificity and consequently, many potential cardiolipin species can exist (PMID: 16226238).

References
PMID 16678169, PMID 21173190, PMID 22409430, PMID 18238778, PMID 16460752, PMID 24549054, PMID 7772607, PMID 14702039, PMID 17974005